Fatty Acid Metabolism in Escherichia coli str. K-12 substr. MG1655
Subsystem of EciJR904TKs_sbml2_fluxbounds-fixed-v1 (JBEI/limitfluxtocore), a genome-scale metabolic model of Escherichia coli str. K-12 substr. MG1655. It holds 3 reactions and 4 genes.
The model file names no subsystems; reactions are grouped by the subsystem or pathway that their identifiers have in BiGG, VMH, KEGG or MetaCyc, so a group may be only a fragment of its pathway.

1. Fatty acid oxidation tetradecanoate
   tetradecanoate n C140 + 7 Coenzyme A + 6 Nicotinamide adenine dinucleotide + 6 H2O + ATP + 6 Flavin adenine dinucleotide oxidized → 6 Nicotinamide adenine dinucleotide reduced + 6 H + 7 Acetyl CoA + AMP + 6 Flavin adenine dinucleotide reduced + Diphosphate  (cytosol)
   Genes: fadA and fadB and fadD and fadE Closed in the default model.

2. Fatty acid oxidation n C160
   8 Coenzyme A + 7 Nicotinamide adenine dinucleotide + 7 H2O + ATP + Hexadecanoate n C160 + 7 Flavin adenine dinucleotide oxidized → 7 H + 7 Nicotinamide adenine dinucleotide reduced + 7 Flavin adenine dinucleotide reduced + 8 Acetyl CoA + AMP + Diphosphate  (cytosol)
   Genes: fadA and fadB and fadD and fadE Closed in the default model.

3. Fatty acid oxidation octadecanoate
   octadecanoate n C180 + 9 Coenzyme A + 8 Nicotinamide adenine dinucleotide + 8 H2O + ATP + 8 Flavin adenine dinucleotide oxidized → 8 Nicotinamide adenine dinucleotide reduced + 8 H + 9 Acetyl CoA + AMP + 8 Flavin adenine dinucleotide reduced + Diphosphate  (cytosol)
   Genes: fadA and fadB and fadD and fadE Closed in the default model.

Genes: fadA, fadB, fadD, fadE